# Efferocytosis - Brucella abortus bv. 6 870
KEGG pathway babr04148
Organism: Brucella abortus bv. 6 870 (Prokaryotes > Bacteria > Alphaproteobacteria > Brucella)
Genes are placed on KEGG's reference pathway by orthology. The organism may not use every step.
Class: Cellular Processes > Transport and catabolism

## Genes
rocF (DO74_2748): arginase [K01476; EC 3.5.3.1]
DO74_2349: hypothetical protein [K01581; EC 4.1.1.17]
petA (DO74_373): ubiquinol-cytochrome c reductase, iron-sulfur subunit [K00411; EC 7.1.1.8]
